Reactions with no subsystem in Gardnerella vaginalis
Subsystem of 2702.157 (emmamglass/bacterialvaginosis_interactions), a genome-scale metabolic model of Gardnerella vaginalis. It holds 86 reactions and 38 genes.
The model names genes by KEGG entries, such as gvg:HMPREF0421_21031. These are probably homologs, not this organism's own genes.

1. O3-Acetyl-L-serine acetate-lyase (adding hydrogen sulfide), EC 2.5.1.47, 2.5.1.49
   H2S2O3 + O-Acetyl-L-serine + trdrd <=> Acetate + H+ + Sulfite + L-Cysteine + trdox  (cytosol)
   Genes: gvg:HMPREF0421_21031 or pfla:Pflav_073950 or gva:HMPREF0424_0640

2. Citrate Oxaloacetate-Lyase (Forming Acetate From The Pro-S Carboxymethyl Group Of Citrate), EC 4.1.3.6
   Citrate <=> Acetate + Oxaloacetate  (cytosol)

3. Hydrogen Sulfide Nadp Oxidoreductase
   3 H2O + NADP + H2S <=> NADPH + 5 H+ + Sulfite  (cytosol)

4. Protein biosynthesis
   0.5 L-Alanine + 0.25 L-Arginine + 0.5 L-Asparagine + 0.5 L-Aspartate + 0.05 L-Cysteine + 0.25 L-Glutamine + 0.5 L-Glutamate + 0.5 Glycine + 0.05 L-Histidine + 0.5 L-Isoleucine + 0.5 L-Leucine + 0.5 L-Lysine + 0.25 L-Methionine + 0.5 L-Phenylalanine + 0.25 L-Proline + 0.5 L-Serine + 0.5 L-Threonine + 0.05 L-Tryptophan + 0.25 L-Tyrosine + 0.5 L-Valine + H2O + 20 ATP => Protein biosynthesis + 20 ADP + 20 Phosphate  (cytosol)

5. Biomass Reaction
   0.4 Protein biosynthesis + 0.15 RNA transcription + 0.05 DNA replication + 0.05 Lipid + 0.2 Cell Wall polymer + 0.2 Cofactor Pool + 20 H2O + 20 ATP => Biomass + 20 ADP + 20 Phosphate  (cytosol)

6. Cyanoglycoside glucohydrolase, EC 3.2.1.21
   Cyanoglycoside + H2O <=> Cyanohydrin + D-Glucose  (cytosol)
   Genes: noa:BKM31_32915 or now:GBF35_11770

7. Atp:L-Selenomethione S-Adenosyltransferase, EC 2.5.1.6
   Selenomethionine + H2O + ATP <=> Se-Adenosylselenomethionine + Phosphate + PPi + H+  (cytosol)
   Genes: geq:CG018_04705 or gva:HMPREF0424_0913

8. ATP:adenylylsulfate 3'-phosphotransferase, EC 2.7.1.25
   Adenylylselenate + ATP <=> 3'-Phosphoadenylylselenate + ADP + H+  (cytosol)
   Genes: pmob:HG718_01310 or azt:TSH58p_03810 or abq:ABAZ39_06030 or rpe:RPE_1761 or gak:X907_0578

9. Monocarboxylic acid amide amidohydrolase, EC 3.5.1.4
   Monocarboxylic acid amide + H2O <=> Carboxylic acid + NH3  (cytosol)
   Genes: vei:Veis_0353 or lagg:B0E33_10030

10. Pled, EC 2.7.7.65
   2 GTP <=> cdiGMP + 2 PPi + 2 H+  (cytosol)
   Genes: gba:J421_2715 or cpaf:C6V80_04745 or pcay:FRD00_28285 or bmx:BMS_2753 or mbu:Mbur_1899

11. CTP:tRNA cytidylyltransferase, EC 2.7.7.72
   tRNA with a 3' cytidine + CTP <=> tRNA with a 3' CC + PPi + H+  (cytosol)
   Genes: chu:CHU_2535

12. ATP:tRNA adenylyltransferase, EC 2.7.7.72
   tRNA with a 3' CC + ATP <=> tRNA with a 3' CCA end + PPi + H+  (cytosol)
   Genes: chu:CHU_2535

13. Fructokinase, EC 2.7.1.1, 2.7.1.4
   ATP + D-Fructose <=> ADP + H+ + D-fructose-6-phosphate  (cytosol)
   Genes: gva:HMPREF0424_0462

14. (S)-2-Acetolactate pyruvate-lyase (carboxylating), EC 2.2.1.6
   2-Hydroxyethyl-ThPP + Pyruvate <=> (2S)-2-hydroxy-2-methyl-3-oxobutanoate + TPP  (cytosol)
   Genes: gva:HMPREF0424_1043

15. (S)-2-Aceto-2-hydroxybutanoate pyruvate-lyase (carboxylating), EC 2.2.1.6
   2-Oxobutyrate + 2-Hydroxyethyl-ThPP <=> 2-Aceto-2-hydroxybutanoate + TPP  (cytosol)
   Genes: gva:HMPREF0424_1043

16. 2-Acetolactate pyruvate-lyase (carboxylating), EC 2.2.1.6
   Pyruvate + 2-Hydroxyethyl-ThPP <=> TPP + ALCTT  (cytosol)
   Genes: gva:HMPREF0424_1043

17. dTDPglucose 4-epimerase, EC 5.1.3.2
   dTDPglucose <=> dTDP-galactose  (cytosol)
   Genes: gva:HMPREF0424_1119

18. ATP:N-acetyl-D-glucosamine 1-phosphotransferase, EC 2.7.1.162
   N-Acetyl-beta-D-glucosamine + ATP <=> 2-acetamido-2-deoxy-1-O-phosphonato-alpha-D-glucopyranose + ADP + H+  (cytosol)
   Genes: mro:MROS_1678

19. R05617_c
   14 Farnesylfarnesylgeraniol + 37 1-4-Dihydroxy-2-naphthoate <=> 47 2dmmq7 + 27 CO2 + 14 PPi + 135 H+  (cytosol)
   Genes: gva:HMPREF0424_0615

20. Os03g0599800 protein, EC 5.4.99.30
   UDP-L-arabinofuranose <=> UDP-L-arabinose  (cytosol)
   Genes: gva:HMPREF0424_1179 or lacy:A4V08_23345

21. N-Acetylmuramoyl-Ala amidohydrolase, EC 3.5.1.28
   N-Acetylmuramoyl-Ala + H2O <=> N-Acetyl-D-muramoate + L-Alanine  (cytosol)
   Genes: cth:Cthe_0605 or lagl:BEN83_03485 or aur:HMPREF9243_1865

22. aminopeptidase (ala-his)
   L-ala-L-his + H2O <=> L-Histidine + L-Alanine  (cytosol)

23. aminopeptidase (met-ala)
   L-met-L-ala + H2O <=> L-Alanine + L-Methionine  (cytosol)

24. aminopeptidase (ala-gln)
   L-ala-L-gln + H2O <=> L-Alanine + L-Glutamine  (cytosol)

25. aminopeptidase (ala-leu)
   L-ala-L-leu + H2O <=> L-Alanine + L-Leucine  (cytosol)

26. biotin carboxylase, EC 6.3.4.14
   ATP + H2CO3 + Holo-[carboxylase] <=> Carboxybiotin-carboxyl-carrier protein + ADP + Phosphate + H+  (cytosol)
   Genes: gva:HMPREF0424_1199

27. Alpha-Amylase, Amy3, Putative / 1,4-Alpha-D-Glucan Glucanohydrolase, Putative, EC 3.2.1.1
   Starch <=> Dextrin  (cytosol)
   Genes: gva:HMPREF0424_1294 or gva:HMPREF0424_0609

28. tRNA-guanine:queuine tRNA-ribosyltransferase, EC 2.4.2.29
   Base Q + tRNA guanine <=> tRNA queuine + Guanine  (cytosol)
   Genes: gva:HMPREF0424_1343

29. CDP-Diacylglycerol pyrophostatase (n-C16:0), EC 3.6.1.26
   CDP-1,2-dihexadecanoylglycerol + H2O <=> 1,2-dihexadecanoyl-sn-glycerol 3-phosphate + CMP + H+  (cytosol)

30. diacylglycerol kinase (n-C16:0), EC 2.7.1.107
   ATP + 1,2-Diacyl-sn-glycerol dihexadecanoyl <=> ADP + 1,2-dihexadecanoyl-sn-glycerol 3-phosphate  (cytosol)

31. palmitoyl-1-acylglycerol-3-phosphate O-acyltransferase, EC 2.3.1.51
   Palmitoyl-CoA + 1-hexadecanoyl-sn-glycerol 3-phosphate <=> CoA + 1,2-dihexadecanoyl-sn-glycerol 3-phosphate  (cytosol)

32. Phosphatidylglycerol synthase (n-C16:0), EC 2.7.8.5
   Glycerol-3-phosphate + CDP-1,2-dihexadecanoylglycerol <=> Phosphatidylglycerophosphate dihexadecanoyl + CMP  (cytosol)

33. Lipid composition
   0.005 Phosphatidylglycerol dioctadecanoyl + 0.005 Diglucosyl-1,2 dipalmitoylglycerol + 0.005 Diglucosyl-1,2 dimyristoylglycerol + 0.005 Monoglucosyl-1,2 dipalmitoylglycerol + 0.005 Monoglucosyl-1,2 dimyristoylglycerol + 0.005 Phosphatidylglycerophosphate ditetradecanoyl + 0.005 Phosphatidylglycerophosphate dihexadecanoyl => Lipid  (cytosol)

34. Phosphatidylglycerol synthase (n-C14:0), EC 2.7.8.5
   CDP-1,2-ditetradecanoylglycerol + Glycerol-3-phosphate <=> Phosphatidylglycerophosphate ditetradecanoyl + CMP  (cytosol)

35. RNA transcription
   0.5 CTP + 0.5 UTP + 2 ATP + 0.5 GTP + H2O => RNA transcription + 2 ADP + 2 Phosphate + PPi  (cytosol)

36. myristoyl-glycerol-3-phosphate O-acyltransferase, EC 2.3.1.15
   Myristoyl-CoA + Glycerol-3-phosphate <=> 1-tetradecanoyl-sn-glycerol 3-phosphate + CoA  (cytosol)

37. myristoyl-1-acylglycerol-3-phosphate O-acyltransferase, EC 2.3.1.51
   H+ + Myristoyl-CoA + 1-tetradecanoyl-sn-glycerol 3-phosphate <=> CoA + 1,2-ditetradecanoyl-sn-glycerol 3-phosphate  (cytosol)

38. diacylglycerol kinase (n-C14:0), EC 2.7.1.107
   1,2-Diacyl-sn-glycerol ditetradecanoyl + ATP <=> 1,2-ditetradecanoyl-sn-glycerol 3-phosphate + ADP  (cytosol)

39. CDP-Diacylglycerol pyrophostatase (n-C14:0), EC 3.6.1.26
   CDP-1,2-ditetradecanoylglycerol + H2O <=> CMP + H+ + 1,2-ditetradecanoyl-sn-glycerol 3-phosphate  (cytosol)

40. acyl carrier protein synthase, mitochondrial
   H2O + CoA => Adenosine 3-5-bisphosphate + 2 H+ + Phosphopantetheine  (cytosol)

41. 3'(2'),5'-BISPHOSPHATE-NUCLEOTIDASE-RXN, EC 3.1.3.7
   H2O + Adenosine 3-5-bisphosphate => Phosphate + AMP  (cytosol)
   Genes: gva:HMPREF0424_0442 or dal:Dalk_2742 or kst:KSMBR1_2007

42. Glycerol-3-Phosphate: Acyl-Coa Acyltransferase (16:0), EC 2.3.1.15
   H+ + Glycerol-3-phosphate + Palmitoyl-CoA <=> 1-hexadecanoyl-sn-glycerol 3-phosphate + CoA  (cytosol)

43. Sodium Pump, EC 3.6.3.9, 7.2.2.l
   H2O [extracellular] + 2 K+ [extracellular] + 3 Na+ [extracellular] + ATP [cytosol] <=> 2 K+ [cytosol] + 3 Na+ [cytosol] + ADP [cytosol] + Phosphate [cytosol] + H+ [cytosol]

44. (E)-Octaprenyl-Diphosphate:Isopentenyl-Diphosphate Octaprenyltranstransferase, EC 2.5.1.-, 2.5.1.84, 2.5.1.85
   Isopentenyldiphosphate + Farnesylfarnesylgeraniol => Solanesyl diphosphate + PPi + H+  (cytosol)

45. OPPSYN-RXN, EC 2.5.1.-
   Isopentenyldiphosphate + Solanesyl diphosphate => PPi + H+ + (2E,6E,10E,14E,18E,22E,26E,30E,34E)-3,7,11,15,19,23,27,31,35,39-decamethyltetraconta-2,6,10,14,18,22,26,30,34,38-decaen-1-yl diphosphate  (cytosol)

46. undecaprenyl-diphosphate synthase
   (2E,6E,10E,14E,18E,22E,26E,30E,34E)-3,7,11,15,19,23,27,31,35,39-decamethyltetraconta-2,6,10,14,18,22,26,30,34,38-decaen-1-yl diphosphate + Isopentenyldiphosphate => PPi + H+ + Bactoprenyl diphosphate  (cytosol)

47. undecaprenyl-diphosphate synthase
   (E,E,E,E,E,E,E,Z,Z) Decaprenyl diphosphate + Isopentenyldiphosphate <=> PPi + H+ + Bactoprenyl diphosphate  (cytosol)

48. fatty-acid--CoA ligase (n-C24:0), peroxisomal
   tetracosanoate + ATP + CoA => Lignoceroyl-CoA + PPi + AMP + H+  (cytosol)

49. fatty acid oxidation (tetradecansoyl-CoA), peroxisomal
   3 H2O + 3 NAD + 3 O2 + 3 CoA + Lignoceroyl-CoA <=> strcoa + 3 NADH + 3 Acetyl-CoA + 3 H2O2 + 3 H+  (cytosol)

50. Cofactor Pool
   0.005 Mn2+ + 0.005 Ca2+ + 0.005 Fe2+ + 0.005 BIOT + 0.005 PAN + 0.005 Pyridoxol + 0.005 Folate + 0.005 Nicotinamide + 0.005 ABEE + 0.005 Riboflavin + 0.005 Thiamin + 0.005 Co2+ + 0.005 Mg + 0.005 Na+ + 0.005 K+ + 0.005 Cl- + 0.005 Acetyl-CoA + 0.0005 CoA + 0.0005 FAD + 0.005 NAD + 0.005 NADH + 0.005 NADP + 0.005 NADPH + 0.005 ATP + 0.005 ADP + 0.5 Phosphate + 0.005 PPi + 0.005 GTP + 0.005 GDP => Cofactor Pool  (cytosol)

51. Fatty acid oxidation (double bond on odd num. carbon), peroxisomal
   6 H2O + 6 NAD + 5 O2 + 6 CoA + Tetradecenoyl-CoA <=> 6 NADH + 7 Acetyl-CoA + 5 H2O2 + 7 H+  (cytosol)

52. Threonine dehydrogenase
   Acetyl-CoA + Glycine + H2 => CoA + L-Threonine  (cytosol)

53. stearoyl-1-acylglycerol-3-phosphate O-acyltransferase, EC 2.3.1.51
   H+ + strcoa + 1-octadecanoyl-sn-glycerol 3-phosphate <=> 1,2-dioctadecanoyl-sn-glycerol 3-phosphate + CoA  (cytosol)

54. cardiolipin hydrolase (periplasm, n-C18:0)
   cardiolipin tetraoctadecanoyl + H2O <=> 1,2-dioctadecanoyl-sn-glycerol 3-phosphate + Phosphatidylglycerol dioctadecanoyl  (cytosol)

55. cardiolipin synthase (periplasmic, n-C18:0)
   2 Phosphatidylglycerol dioctadecanoyl <=> cardiolipin tetraoctadecanoyl + Glycerol  (cytosol)

56. palmitoyl-UDP-glucosyltransferase (monoglucosyl)
   1,2-Diacyl-sn-glycerol dihexadecanoyl + UDP-glucose <=> UDP + Monoglucosyl-1,2 dipalmitoylglycerol  (cytosol)

57. palmitoyl-UDP-glucosyltransferase (diglucosyl)
   UDP-glucose + Monoglucosyl-1,2 dipalmitoylglycerol <=> UDP + Diglucosyl-1,2 dipalmitoylglycerol  (cytosol)

58. Pyruvate Oxidase (2)
   H2O + 1.5 O2 + Phosphate + Pyruvate + H+ <=> CO2 + 2 H2O2 + Acetylphosphate  (cytosol)

59. Hydrogen-sulfide:ferredoxin oxidoreductase, EC 1.8.7.1
   3 H2O + Selenide + 6 Oxidizedferredoxin <=> 7 H+ + Selenite + 6 Reducedferredoxin  (cytosol)

60. Hydrogen selenide:NADP+ oxidoreductase, EC 1.8.1.2
   3 H2O + 3 NADPH + Selenide <=> 3 NADP + 10 H+ + Selenite  (cytosol)

61. QUINOLINATE-SYNTHE-MULTI-RXN
   O2 + L-Aspartate + Glycerone-phosphate => 2 H2O + Phosphate + H2O2 + H+ + Quinolinate  (cytosol)

62. Nicotinate Nucleotide Pyrophosphate Phosphoribosyltransferase Carboxylating
   3 Quinolinate + H+ + 5 PRPP => 6 PPi + 13 CO + 3 Nicotinate ribonucleotide  (cytosol)

63. myristoyl-UDP-glucosyltransferase (monoglucosyl)
   UDP-glucose + 1,2-Diacyl-sn-glycerol ditetradecanoyl <=> UDP + Monoglucosyl-1,2 dimyristoylglycerol  (cytosol)

64. myristoyl-UDP-glucosyltransferase (diglucosyl)
   UDP-glucose + Monoglucosyl-1,2 dimyristoylglycerol <=> UDP + Diglucosyl-1,2 dimyristoylglycerol  (cytosol)

65. UDP-N-acetylmuramate:L-alanyl-gamma-D-glutamyl-meso-diaminopimelate-D-alanine ligase
   ATP + UDP-MurNAc + L-alanine-D-glutamate-meso-2,6-diaminoheptanedioate-D-alanine <=> ADP + Phosphate + H+ + UDP-N-acetylmuramoyl-L-alanyl-D-gamma-glutamyl-meso-2,6-diaminopimelate-D-alanine  (cytosol)

66. UDP-N-acetylmuramoyl-L-alanyl-D-gamma-glutamyl-meso-2,6-diaminopimelate-D-alanine L,D-carboxypeptidase
   UDP-N-acetylmuramoyl-L-alanyl-D-gamma-glutamyl-meso-2,6-diaminopimelate-D-alanine + H2O <=> D-Alanine + UDP-N-acetylmuramoyl-L-alanyl-D-gamma-glutamyl-meso-2-6-diaminopimelate  (cytosol)

67. R08125, EC 3.5.-.-
   H2O + Fructoselysine 6-phosphate <=> L-Lysine + 6-O-phosphonato-alpha-D-glucopyranose  (cytosol)

68. Glucose 6-Phosphate Dehydrogenase (G6P-A), EC 1.1.1.49
   NADP + 6-O-phosphonato-alpha-D-glucopyranose <=> NADPH + H+ + 6-phospho-D-glucono-1-5-lactone  (cytosol)
   Genes: gva:HMPREF0424_0185

69. Teichoic acid biosynthesis
   N-Acetyl-beta-D-mannosaminyl-1,4-N-acetyl-D- glucosaminyldiphosphoundecaprenol + CDPglycerol => CMP + Teichoic acid  (cytosol)

70. Gram positive cell wall biosynthesis
   0.05 Teichoic acid + 1.5 generic peptidoglycan (mass) => Cell Wall polymer  (cytosol)

71. DNA replication
   TTP + dATP + 0.5 dCTP + 0.5 dGTP + 4 ATP + H2O => DNA replication + 4 ADP + 4 Phosphate + PPi  (cytosol)

72. Peptidoglycan synthesis
   Undecaprenyl-diphospho-N-acetylmuramoyl-(N-acetylglucosamine)-L-alanyl-gamma-D-glutamyl-L-lysyl-D-alanyl-D-alanine + Undecaprenyl-diphospho-N-acetylmuramoyl--N-acetylglucosamine-L-ala-D-glu-meso-2-6-diaminopimeloyl-D-ala-D-ala + 4 ATP + H2O => generic peptidoglycan (mass) + Bactoprenyl diphosphate + 0.5 D-Alanine + 4 ADP + 4 Phosphate  (cytosol)

73. NAD kinase (dTTP), EC 2.7.1.23
   NAD + TTP <=> NADP + H+ + dTDP  (cytosol)

74. Protoporphyrinogen oxidase, EC 1.3.3.4
   3 O2 + 6 H+ + ProtoporphyrinogenIX <=> 6 H2O + Protoporphyrin  (cytosol)

75. protoporphyrinogen oxidase anaerobic
   ProtoporphyrinogenIX <=> 6 H+ + Protoporphyrin  (cytosol)

76. rxn41610_c
   Phosphate + Celloheptaose <=> Glucose-1-phosphate + Maltohexaose  (cytosol)

77. Maltodextrin phosphorylase (maltohexaose)
   Maltohexaose + Phosphate <=> Maltopentaose + Glucose-1-phosphate  (cytosol)

78. Maltodextrin phosphorylase (maltopentaose)
   Phosphate + Maltopentaose <=> Maltotetraose + Glucose-1-phosphate  (cytosol)

79. CTP:D-fructose-6-phosphate 1-phosphotransferase, EC 2.7.1.11
   CTP + 6-O-phosphonato-beta-D-fructofuranose <=> 1,6-di-O-phosphonato-beta-D-fructofuranose + H+ + CDP  (cytosol)

80. Decaprenyl diphosphate synthase
   7 Isopentenyldiphosphate + Farnesyldiphosphate <=> (E,E,E,E,E,E,E,Z,Z) Decaprenyl diphosphate + 7 PPi + 7 H+  (cytosol)

81. rxn41598_c, EC 1.18.6.2
   40 H2O + 40 ATP + N2 + 12 Reduced-ferredoxins <=> 40 ADP + 40 Phosphate + 2 NH3 + 26 H+ + 3 H2 + 12 Oxidized-ferredoxins  (cytosol)

82. UTP:Sedoheptulose 7-phosphate 1-phosphotransferase, EC 2.7.1.11
   UTP + Sedoheptulose7-phosphate <=> UDP + H+ + Sedoheptulose 1,7-bisphosphate  (cytosol)

83. Biotin synthase
   H2O + ATP + 2 NAD + H2S + Dethiobiotin => 2 NADH + PPi + AMP + 3 H+ + BIOT  (cytosol)

84. 5',5'''-P-1,P-4-tetraphosphate phosphorylase
   ADP + GTP + H+ <=> H2O + Phosphate + AppppA  (cytosol)

85. aminopeptidase (pro-gly), EC 3.4.11.2
   L-Prolinylglycine + H2O => Glycine + 2 H+ + L-Proline  (cytosol)

86. Myristicoyl-CoA desaturase (n-C14:0CoA -> n-C14:1CoA)
   NADPH + O2 + 2 H+ + Myristoyl-CoA <=> 2 H2O + NADP + Tetradecenoyl-CoA  (cytosol)

Genes: gvg:HMPREF0421_21031, pfla:Pflav_073950, gva:HMPREF0424_0640, noa:BKM31_32915, now:GBF35_11770, geq:CG018_04705, gva:HMPREF0424_0913, pmob:HG718_01310, azt:TSH58p_03810, abq:ABAZ39_06030, rpe:RPE_1761, gak:X907_0578, vei:Veis_0353, lagg:B0E33_10030, gba:J421_2715, cpaf:C6V80_04745, pcay:FRD00_28285, bmx:BMS_2753, mbu:Mbur_1899, chu:CHU_2535, gva:HMPREF0424_0185, gva:HMPREF0424_0462, gva:HMPREF0424_1043, gva:HMPREF0424_1119, mro:MROS_1678, gva:HMPREF0424_0615, gva:HMPREF0424_1179, lacy:A4V08_23345, cth:Cthe_0605, lagl:BEN83_03485, aur:HMPREF9243_1865, gva:HMPREF0424_0442, dal:Dalk_2742, kst:KSMBR1_2007, gva:HMPREF0424_1199, gva:HMPREF0424_1294, gva:HMPREF0424_0609, gva:HMPREF0424_1343